EMBL GEMs Clostridium celatum DSM 1785: Valine, leucine, and isoleucine metabolism
Organism: Clostridium celatum DSM 1785
15 reactions and 12 genes.
The model file names no subsystems; reactions are grouped by the subsystem or pathway that their identifiers have in BiGG, VMH, KEGG or MetaCyc, so a group may be only a fragment of its pathway.

1. Acetolactate synthase (ACLS), EC 2.2.1.6
   H+ + 2 Pyruvate → (S)-2-Acetolactate + CO2  (cytosol)
   Genes: WP_005211104.1 or (WP_005211104.1 and WP_005211123.1)

2. Ketol-acid reductoisomerase (2,3-dihydroxy-3-methylbutanoate) (KARA1), EC 1.1.1.86
   (R)-2,3-Dihydroxy-3-methylbutanoate + NADP+ ⇌ (S)-2-Acetolactate + H+ + NADPH  (cytosol)
   Genes: WP_005211101.1

3. Dihydroxy-acid dehydratase (2,3-dihydroxy-3-methylbutanoate) (DHAD1), EC 4.2.1.9
   (R)-2,3-Dihydroxy-3-methylbutanoate → 3-Methyl-2-oxobutanoate + H2O  (cytosol)
   Genes: WP_005211106.1

4. 2-isopropylmalate synthase (IPPS), EC 2.3.3.13
   3-Methyl-2-oxobutanoate + Acetyl-CoA + H2O → 3-Carboxy-3-hydroxy-4-methylpentanoate + CoA + H+  (cytosol)
   Genes: WP_005211113.1 or WP_040419596.1

5. 2-isopropylmalate hydratase (IPPMIb), EC 4.2.1.33
   2-Isopropylmaleate + H2O ⇌ 3-Carboxy-3-hydroxy-4-methylpentanoate  (cytosol)
   Genes: WP_005211110.1 and WP_005211112.1

6. Valine transaminase (VALTA), EC 2.6.1.6
   2-Oxoglutarate + L-Valine ⇌ 3-Methyl-2-oxobutanoate + L-Glutamate  (cytosol)
   Genes: WP_005210132.1 or WP_005215460.1

7. Isoleucine transaminase (ILETA), EC 2.6.1.42
   2-Oxoglutarate + L-Isoleucine ⇌ (S)-3-Methyl-2-oxopentanoate + L-Glutamate  (cytosol)
   Genes: WP_005210132.1 or WP_005215460.1

8. Leucine transaminase (LEUTA), EC 2.6.1.67
   2-Oxoglutarate + L-Leucine ⇌ 4-Methyl-2-oxopentanoate + L-Glutamate  (cytosol)
   Genes: WP_005210132.1 or WP_005215460.1

9. 3-isopropylmalate dehydrogenase (IPMD), EC 1.1.1.85
   3-Carboxy-2-hydroxy-4-methylpentanoate + NAD+ → 3-Carboxy-4-methyl-2-oxopentanoate + H+ + NADH  (cytosol)
   Genes: WP_005211108.1

10. 2-Oxo-4-methyl-3-carboxypentanoate decarboxylation (OMCDC), EC 1.1.1.85
   3-Carboxy-4-methyl-2-oxopentanoate + H+ → 4-Methyl-2-oxopentanoate + CO2  (cytosol)
   Genes: none (spontaneous)

11. 3-isopropylmalate dehydratase (IPPMIa), EC 4.2.1.33
   3-Carboxy-2-hydroxy-4-methylpentanoate ⇌ 2-Isopropylmaleate + H2O  (cytosol)
   Genes: WP_005211110.1 and WP_005211112.1

12. L-threonine deaminase (THRD_L), EC 4.3.1.19
   L-Threonine → 2-Oxobutanoate + Ammonium  (cytosol)
   Genes: WP_051040720.1

13. 2-aceto-2-hydroxybutanoate synthase (ACHBS), EC 2.2.1.6
   2-Oxobutanoate + H+ + Pyruvate → (S)-2-Aceto-2-hydroxybutanoate + CO2  (cytosol)
   Genes: WP_005211104.1 and WP_005211123.1

14. Ketol-acid reductoisomerase (2-Acetolactate) (KARA2), EC 1.1.1.86
   (S)-2-Aceto-2-hydroxybutanoate + H+ + NADPH ⇌ (R)-2,3-Dihydroxy-3-methylpentanoate + NADP+  (cytosol)
   Genes: WP_005211101.1

15. Dihydroxy-acid dehydratase (2,3-dihydroxy-3-methylpentanoate) (DHAD2), EC 4.2.1.9
   (R)-2,3-Dihydroxy-3-methylpentanoate → (S)-3-Methyl-2-oxopentanoate + H2O  (cytosol)
   Genes: WP_005211106.1

Genes: WP_005211104.1, WP_005211123.1, WP_005211106.1, WP_005210132.1, WP_005215460.1, WP_005211108.1, WP_005211110.1, WP_005211112.1, WP_005211113.1, WP_040419596.1, WP_005211101.1, WP_051040720.1